One subsystem of AGORA2 Streptococcus agalactiae ILRI005, a genome-scale metabolic model of Streptococcus agalactiae ILRI005, version 2.01: 6 reactions and 8 genes.

1. ATP:1D-Myo-Inositol-1, 3, 4, 6-Tetrakisphosphate 5-Phosphotransferase, EC 2.7.1.140
   ATP + myo-inositol 1,3,4,6-tetrakisphosphate(8-) → ADP + H+ + myo-inositol 1,3,4,5,6-pentakisphosphate(10-)  (cytosol)
   Genes: MSA_RS06710 or MSA_RS09745 or WP_016481263.1 or WP_016480896.1 or MSA_RS06675

2. myo-Inositol-hexakisphosphate 6-phosphohydrolase
   H2O + myo-inositol hexakisphosphate(12-) ⇌ myo-inositol 1,3,4,5,6-pentakisphosphate(10-) + phosphate  (cytosol)
   Genes: MSA_RS03390

3. Myo-Inositol 1-Phosphatase, EC 3.1.3.25
   H2O + 1D-myo-inositol 1-phosphate(2-) → myo-inositol + phosphate  (cytosol)
   Genes: MSA_RS05430

4. Myo-Inositol 3-Phosphatase, EC 3.1.3.25
   H2O + 1D-myo-inositol 3-phosphate(2-) → myo-inositol + phosphate  (cytosol)
   Genes: MSA_RS05430

5. Myo-Inositol 4-Phosphatase, EC 3.1.3.25
   H2O + 1D-myo-inositol 4-phosphate(2-) → myo-inositol + phosphate  (cytosol)
   Genes: MSA_RS05430

6. ATP:1-phosphatidyl-1D-myo-inositol-4-phosphate 5-phosphotransferase
   ATP + 1-phosphatidyl-1D-myo-inositol 4-phosphate(3-) ⇌ ADP + H+ + phosphatidylinositol 4,5-bisphosphate  (cytosol)
   Genes: WP_001127189.1

Genes: MSA_RS06710, MSA_RS09745, WP_016481263.1, WP_016480896.1, MSA_RS06675, MSA_RS05430, MSA_RS03390, WP_001127189.1

Subsystem: Inositol phosphate metabolism